Arginine and proline metabolism in Marinomonas posidonica (strain CECT 7376 / NCIMB 14433 / IVIA-Po-181)
Subsystem of Path2Models BMID000000141365, a genome-scale metabolic model of Marinomonas posidonica (strain CECT 7376 / NCIMB 14433 / IVIA-Po-181). It holds 57 reactions and 90 genes.
The model assigns no subsystems; reactions are grouped by the KEGG pathway of their KEGG reaction, so a group may be only a fragment of its pathway. Arrows are two-way because the pipeline did not curate directions.

reaction | equation | compartment | EC | gene rule | PMID
L-Glutamate:ammonia ligase (ADP-forming) | H(+) + L-glutamine zwitterion + ADP + phosphate <-> NH4(+) + ATP + L-glutamate | intracellular | 6.3.1.2 | Mar181_2513 or Mar181_2968 or Mar181_0577 or MetaCyc_GI6N_3060_MONOMER or MetaCyc_GI6N_2591_MONOMER | -
L-glutamate:NAD+ oxidoreductase (deaminating) | H2O + NAD(+) + L-glutamate <-> H(+) + NADH(2-) + NH4(+) + 2-oxoglutarate | intracellular | 1.4.1.2, 1.4.1.3, 1.4.1.4 | Mar181_2732 or Mar181_3213 or Mar181_3214 or MetaCyc_GI6N_2821_MONOMER | -
N2-Acetyl-L-ornithine:2-oxoglutarate aminotransferase | 2-oxoglutarate + N(2)-acetyl-L-ornithine zwitterion <-> 2-acetamido-5-oxopentanoate + L-glutamate | intracellular | 2.6.1.11 | Mar181_2733 or MetaCyc_GI6N_2822_MONOMER | -
N-acetyl-L-glutamate-5-semialdehyde:NADP+ 5-oxidoreductase (phosphrylating) | H(+) + N-acetyl-L-gamma-glutamyl phosphate(3-) + NADPH <-> 2-acetamido-5-oxopentanoate + NADP(+) + phosphate | intracellular | 1.2.1.38 | Mar181_2578 or MetaCyc_GI6N_2665_MONOMER | -
(S)-1-pyrroline-5-carboxylate:NADP+ oxidoreductase | 2 H2O + (S)-1-pyrroline-5-carboxylate + NADP(+) <-> H(+) + NADPH + L-glutamate | intracellular | 1.5.1.12 | Mar181_3503 or MetaCyc_GI6N_3612_MONOMER or MetaCyc_GI6N_3613_MONOMER | -
L-Glutamine amidohydrolase | H2O + L-glutamine zwitterion <-> NH4(+) + L-glutamate | intracellular | 1.4.1.13, 1.4.7.1, 3.5.1.2, 3.5.1.38, 4.3.3.6, 6.3.5.4, 6.3.5.5 | Mar181_0577 or Mar181_2513 or Mar181_2968 or MetaCyc_GI6N_297_MONOMER or MetaCyc_GI6N_582_MONOMER or MetaCyc_GI6N_969_MONOMER or MetaCyc_GI6N_2588_MONOMER or MetaCyc_GI6N_3306_MONOMER or MetaCyc_GI6N_3307_MONOMER | -
(S)-1-pyrroline-5-carboxylate:NAD+ oxidoreductase | 2 H2O + (S)-1-pyrroline-5-carboxylate + NAD(+) <-> H(+) + NADH(2-) + L-glutamate | intracellular | 1.5.1.-, 1.5.1.12 | Mar181_3503 | -
acetyl-CoA:L-glutamate N-acetyltransferase | H(+) + CoA + N-acetyl-L-glutamate(2-) <-> acetyl-CoA(4-) + L-glutamate | intracellular | 2.1.4.1, 2.3.1.1 | Mar181_1464 or Mar181_2740 or MetaCyc_GI6N_1500_MONOMER or MetaCyc_GI6N_2829_MONOMER | -
N2-Acetyl-L-ornithine:L-glutamate N-acetyltransferase | L-ornithinium(1+) + N-acetyl-L-glutamate(2-) <-> N(2)-acetyl-L-ornithine zwitterion + L-glutamate | intracellular | 2.3.1.35 | Mar181_1464 or Mar181_2520 or Mar181_2739 or MetaCyc_GI6N_1500_MONOMER | -
N2-Acetyl-L-ornithine amidohydrolase | H2O + N(2)-acetyl-L-ornithine zwitterion <-> L-ornithinium(1+) + acetate | intracellular | 3.5.1.14, 3.5.1.16 | Mar181_2520 or Mar181_2739 or Mar181_1464 or MetaCyc_GI6N_2598_MONOMER or MetaCyc_GI6N_2828_MONOMER | -
L-ornithine carboxy-lyase (putrescine-forming) | H(+) + L-ornithinium(1+) <-> putrescine + CO(2) | intracellular | 4.1.1.17 | Mar181_1781 or MetaCyc_GI6N_1851_MONOMER | -
Urea amidohydrolase | 2 H(+) + urea + H2O <-> CO(2) + 2 NH4(+) | intracellular | 3.5.1.5 | Mar181_3145 or Mar181_3146 or Mar181_3147 or MetaCyc_GI6N_3238_MONOMER or MetaCyc_GI6N_3239_MONOMER or MetaCyc_GI6N_3240_MONOMER | -
N2-succinyl-L-arginine iminohydrolase (decarboxylating) | 2 H(+) + N(2)-(3-carboxylatopropionyl)-L-arginine(1-) + 2 H2O <-> N(2)-succinyl-L-ornithinate(1-) + CO(2) + 2 NH4(+) | intracellular | 2.6.1.69, 3.5.3.23 | Mar181_0520 or MetaCyc_GI6N_524_MONOMER | -
carboxyspermidine carboxy-lyase (spermidine-forming) | H(+) + carboxyspermidine <-> spermidine(3+) + CO(2) | intracellular | 4.1.1.-, 4.1.1.96 | Mar181_2468 | -
carboxynorspermidine carboxy-lyase (norspermidine-forming) | H(+) + carboxynorspermidine <-> CO(2) + bis(3-azaniumylpropyl)azanium | intracellular | 4.1.1.-, 4.1.1.96 | Mar181_2468 or MetaCyc_GI6N_2546_MONOMER | -
S-adenosyl-L-methionine carboxy-lyase [(5-deoxy-5-adenosyl)(3-aminopropyl)methylsulfonium-forming] | H(+) + S-adenosyl-L-methionine <-> CO(2) + S-adenosylmethioninaminium | intracellular | 4.1.1.50 | - | -
S-adenosylmethioninamine:spermidine 3-aminopropyltransferase | H(+) + 5'-S-methyl-5'-thioadenosine + spermine(4+) <-> spermidine(3+) + S-adenosylmethioninaminium | intracellular | 2.5.1.16, 2.5.1.22 | MetaCyc_GI6N_1898_MONOMER | -
L-arginine carboxy-lyase (agmatine-forming) | H(+) + L-argininium(1+) <-> CO(2) + agmatinium(2+) | intracellular | 4.1.1.19 | - | -
Agmatine amidinohydrolase | H2O + agmatinium(2+) <-> urea + putrescine | intracellular | 3.5.3.11 | MetaCyc_GI6N_1329_MONOMER | -
putrescine:2-oxoglutarate aminotransferase | putrescine + 2-oxoglutarate <-> 4-ammoniobutanal + L-glutamate | intracellular | 2.6.1.29, 2.6.1.82 | MetaCyc_GI6N_2104_MONOMER | -
4-aminobutanal:NAD+ 1-oxidoreductase | H2O + 4-ammoniobutanal + NAD(+) <-> 2 H(+) + NADH(2-) + 4-aminobutanoate | intracellular | 1.2.1.-, 1.2.1.19, 1.2.1.3 | Mar181_1377 or Mar181_1383 or MetaCyc_GI6N_1411_MONOMER or MetaCyc_GI6N_1417_MONOMER | -
L-Proline:NAD+ 5-oxidoreductase | H(+) + H(+) + NADH(2-) + (S)-1-pyrroline-5-carboxylate <-> L-proline + NAD(+) | intracellular | 1.5.1.2, 1.5.99.8 | Mar181_3060 or Mar181_3503 | -
trans-4-Hydroxy-L-proline:NAD+ 5-oxidoreductase | H(+) + H(+) + NADH(2-) + 1-pyrroline-3-hydroxy-5-carboxylate <-> NAD(+) + trans-4-hydroxy-L-proline zwitterion | intracellular | 1.5.1.12, 1.5.1.2 | Mar181_3060 | -
trans-4-Hydroxy-L-proline:NADP+ 5-oxidoreductase | H(+) + H(+) + NADPH + 1-pyrroline-3-hydroxy-5-carboxylate <-> NADP(+) + trans-4-hydroxy-L-proline zwitterion | intracellular | 1.5.1.12, 1.5.1.2 | Mar181_3060 | -
trans-4-Hydroxy-L-proline:(acceptor) oxidoreductase | H(+) + FADH2 + 1-pyrroline-3-hydroxy-5-carboxylate <-> trans-4-hydroxy-L-proline zwitterion + FAD | intracellular | 1.5.-.-, 1.5.1.12, 1.5.99.8 | Mar181_3060 | -
trans-4-Hydroxy-L-proline 2-epimerase | cis-4-hydroxy-D-proline zwitterion <-> trans-4-hydroxy-L-proline zwitterion | intracellular | 5.1.1.8 | MetaCyc_GI6N_42_MONOMER | -
L-Proline:NADP+ 5-oxidoreductase | 2 H(+) + (S)-1-pyrroline-5-carboxylate + NADPH <-> L-proline + NADP(+) | intracellular | 1.5.1.2 | Mar181_3060 or Mar181_3503 or MetaCyc_GI6N_3153_MONOMER | -
L-1-Pyrroline-3-hydroxy-5-carboxylate:NADP+ oxidoreductase | 2 H2O + NADP(+) + 1-pyrroline-3-hydroxy-5-carboxylate <-> H(+) + 4-hydroxy-L-glutamate(1-) + NADPH | intracellular | 1.5.1.12 | Mar181_3503 | -
L-1-Pyrroline-3-hydroxy-5-carboxylate:NAD+ oxidoreductase | 2 H2O + NAD(+) + 1-pyrroline-3-hydroxy-5-carboxylate <-> H(+) + NADH(2-) + 4-hydroxy-L-glutamate(1-) | intracellular | 1.5.1.-, 1.5.1.12 | Mar181_3503 or MetaCyc_GI6N_3612_MONOMER or MetaCyc_GI6N_3613_MONOMER | -
L-erythro-4-Hydroxyglutamate:NAD+ oxidoreductase | H2O + L-4-hydroxyglutamate semialdehyde + NAD(+) <-> 2 H(+) + NADH(2-) + 4-hydroxy-L-glutamate(1-) | intracellular | 1.5.1.12, 1.5.99.8 | Mar181_3503 | -
N-succinyl-L-glutamate 5-semialdehyde:NAD+ oxidoreductase | 2 H(+) + NADH(2-) + N-(3-carboxylatopropanoyl)-L-glutamate(3-) <-> N-succinyl-L-glutamic 5-semialdehyde(2-) + H2O + NAD(+) | intracellular | 1.2.1.71 | Mar181_0521 or MetaCyc_GI6N_985_MONOMER or MetaCyc_GI6N_1537_MONOMER or MetaCyc_GI6N_2452_MONOMER or MetaCyc_GI6N_3563_MONOMER or MetaCyc_GI6N_525_MONOMER | -
L-Glutamate 5-semialdehyde:NAD+ oxidoreductase | H2O + L-glutamic 5-semialdehyde zwitterion + NAD(+) <-> 2 H(+) + NADH(2-) + L-glutamate | intracellular | 1.5.1.12 | Mar181_3503 | -
N-succinyl-L-glutamate amidohydrolase | succinate(2-) + L-glutamate <-> N-(3-carboxylatopropanoyl)-L-glutamate(3-) + H2O | intracellular | 3.5.1.96 | Mar181_2726 or MetaCyc_GI6N_1546_MONOMER or MetaCyc_GI6N_1621_MONOMER or MetaCyc_GI6N_1864_MONOMER or MetaCyc_GI6N_2815_MONOMER | -
ATP:L-glutamate 5-phosphotransferase | ATP + L-glutamate <-> L-gamma-glutamyl phosphate(2-) + ADP | intracellular | 2.7.2.11 | Mar181_3302 or MetaCyc_GI6N_2779_MONOMER or MetaCyc_GI6N_3403_MONOMER | -
L-glutamate-5-semialdehyde:NADP+ 5-oxidoreductase (phosphorylating) | H(+) + L-gamma-glutamyl phosphate(2-) + NADPH <-> L-glutamic 5-semialdehyde zwitterion + NADP(+) + phosphate | intracellular | 1.2.1.41 | Mar181_1218 or MetaCyc_GI6N_1252_MONOMER | -
L-Ornithine:2-oxo-acid aminotransferase | L-ornithinium(1+) + 2-oxoglutarate <-> L-glutamic 5-semialdehyde zwitterion + L-glutamate | intracellular | 2.6.1.13 | MetaCyc_GI6N_2822_MONOMER | -
R03314 | H(+) + H2O + (S)-1-pyrroline-5-carboxylate <-> L-glutamic 5-semialdehyde zwitterion | intracellular | - | - | -
L-Glutamate:NADP+ oxidoreductase (deaminating) | H2O + NADP(+) + L-glutamate <-> H(+) + NH4(+) + 2-oxoglutarate + NADPH | intracellular | 1.4.1.13, 1.4.1.2, 1.4.1.3, 1.4.1.4 | Mar181_2732 or Mar181_3213 or Mar181_3214 or MetaCyc_GI6N_969_MONOMER or MetaCyc_GI6N_2588_MONOMER or MetaCyc_GI6N_3306_MONOMER | -
N2-succinyl-L-ornithine:2-oxoglutarate 5-aminotransferase | N(2)-succinyl-L-ornithinate(1-) + 2-oxoglutarate <-> N-succinyl-L-glutamic 5-semialdehyde(2-) + L-glutamate | intracellular | 2.6.1.81 | MetaCyc_GI6N_2822_MONOMER | -
L-ornithine ammonia-lyase (cyclizing; L-proline-forming) | L-ornithinium(1+) <-> L-proline + NH4(+) | intracellular | 4.3.1.12 | Mar181_3095 | -
Creatinine iminohydrolase | H(+) + creatinine + H2O <-> NH4(+) + N-methylhydantoin | intracellular | 3.5.4.1, 3.5.4.21 | Mar181_2188 | -
4-Guanidinobutanamide amidohydrolase | H2O + 4-guanidiniumylbutanamide(1+) <-> 4-guanidinobutanoic acid zwitterion + NH4(+) | intracellular | 3.5.1.4 | MetaCyc_GI6N_3479_MONOMER or MetaCyc_GI6N_2063_MONOMER or MetaCyc_GI6N_3198_MONOMER | -
Carbon-dioxide:ammonia ligase (ADP-forming,carbamate-phosphorylating) | 3 H(+) + carbamoyl phosphate(2-) + 2 ADP + phosphate <-> CO(2) + NH4(+) + H2O + 2 ATP | intracellular | 6.3.4.16 | MetaCyc_GI6N_298_MONOMER | -
urea-1-carboxylate amidohydrolase | 3 H(+) + urea-1-carboxylate + H2O <-> 2 CO(2) + 2 NH4(+) | intracellular | 3.5.1.54 | MetaCyc_GI6N_3421_MONOMER | -
ATP:carbamate phosphotransferase | 2 H(+) + carbamoyl phosphate(2-) + ADP <-> CO(2) + NH4(+) + ATP | intracellular | 2.7.2.2 | - | -
1-Pyrroline-4-hydroxy-2-carboxylate aminohydrolase (decyclizing) | H(+) + 4-hydroxy-1-pyrroline-2-carboxylate + H2O <-> NH4(+) + 2,5-dioxopentanoate | intracellular | 3.5.4.22 | MetaCyc_GI6N_1916_MONOMER | -
L-proline:(acceptor) oxidoreductase | H(+) + AH2 + (S)-1-pyrroline-5-carboxylate <-> L-proline + an oxidized electron acceptor | intracellular | 1.5.99.8 | Mar181_3503 or Mar181_3060 | -
N4-Acetylaminobutanal:NAD+ oxidoreductase | 2 H(+) + NADH(2-) + 4-acetamidobutanoate <-> 4-acetamidobutanal + H2O + NAD(+) | intracellular | 1.2.1.3 | MetaCyc_GI6N_985_MONOMER or MetaCyc_GI6N_1537_MONOMER or MetaCyc_GI6N_2452_MONOMER or MetaCyc_GI6N_3563_MONOMER | -
Urea:carbon-dioxide ligase (ADP-forming) | H(+) + urea-1-carboxylate + ADP + phosphate <-> urea + ATP + bicarbonate | intracellular | 6.3.4.6 | Mar181_3319 | -
L-Arginine amidinohydrolase | H2O + L-argininium(1+) <-> L-ornithinium(1+) + urea | intracellular | 3.5.3.1 | - | -
Carbamoyl-phosphate:L-ornithine carbamoyltransferase | H(+) + L-citrulline zwitterion + phosphate <-> L-ornithinium(1+) + carbamoyl phosphate(2-) | intracellular | 2.1.3.3 | MetaCyc_GI6N_895_MONOMER | -
N-acetyl-L-citrulline amidohydrolase | H2O + N-acetyl-L-citrullinate <-> L-citrulline zwitterion + acetate | intracellular | 3.5.1.16, 3.5.1.- | Mar181_2520 or Mar181_2739 or MetaCyc_GI6N_2598_MONOMER or MetaCyc_GI6N_2828_MONOMER | -
L-Citrulline:L-aspartate ligase (AMP-forming) | H(+) + diphosphate(3-) + AMP + (N(omega)-L-arginino)succinate(1-) <-> L-citrulline zwitterion + ATP + L-aspartate(1-) | intracellular | 6.3.4.5 | Mar181_2247 or MetaCyc_GI6N_2325_MONOMER | -
ATP:N-acetyl-L-glutamate 5-phosphotransferase | ATP + N-acetyl-L-glutamate(2-) <-> N-acetyl-L-gamma-glutamyl phosphate(3-) + ADP | intracellular | 2.7.2.8 | Mar181_3037 or MetaCyc_GI6N_3129_MONOMER | -
D-4-Hydroxy-2-oxoglutarate glyoxylate-lyase | pyruvate + glyoxylate <-> D-4-hydroxy-2-oxoglutarate | intracellular | 4.1.1.3, 4.1.2.14, 4.1.3.16 | Mar181_0679 or Mar181_0680 or Mar181_0681 or Mar181_2832 | -
succinyl-CoA:L-arginine N2-succinyltransferase | H(+) + CoA + N(2)-(3-carboxylatopropionyl)-L-arginine(1-) <-> L-argininium(1+) + succinyl-CoA(5-) | intracellular | 2.3.1.109 | Mar181_0522 or Mar181_0523 | -
2-(Nomega-L-arginino)succinate arginine-lyase (fumarate-forming) | L-argininium(1+) + fumarate(2-) <-> (N(omega)-L-arginino)succinate(1-) | intracellular | 4.3.2.1 | Mar181_0714 or MetaCyc_GI6N_740_MONOMER | -

Genes: Mar181_3145, Mar181_3146, Mar181_3147, MetaCyc_GI6N_3238_MONOMER, MetaCyc_GI6N_3239_MONOMER, MetaCyc_GI6N_3240_MONOMER, Mar181_2247, MetaCyc_GI6N_2325_MONOMER, Mar181_0714, MetaCyc_GI6N_740_MONOMER, Mar181_2732, Mar181_3213, Mar181_3214, MetaCyc_GI6N_2821_MONOMER, Mar181_2513, Mar181_2968, Mar181_0577, MetaCyc_GI6N_3060_MONOMER, MetaCyc_GI6N_2591_MONOMER, MetaCyc_GI6N_297_MONOMER, MetaCyc_GI6N_582_MONOMER, MetaCyc_GI6N_969_MONOMER, MetaCyc_GI6N_2588_MONOMER, MetaCyc_GI6N_3306_MONOMER, MetaCyc_GI6N_3307_MONOMER, Mar181_3503, MetaCyc_GI6N_3612_MONOMER, MetaCyc_GI6N_3613_MONOMER, Mar181_1464, Mar181_2740, MetaCyc_GI6N_1500_MONOMER, MetaCyc_GI6N_2829_MONOMER, Mar181_3037, MetaCyc_GI6N_3129_MONOMER, Mar181_2578, MetaCyc_GI6N_2665_MONOMER, Mar181_2733, MetaCyc_GI6N_2822_MONOMER, Mar181_2520, Mar181_2739, MetaCyc_GI6N_2598_MONOMER, MetaCyc_GI6N_2828_MONOMER, Mar181_3060, MetaCyc_GI6N_3153_MONOMER, Mar181_0679, Mar181_0680, Mar181_0681, Mar181_2832, Mar181_0522, Mar181_0523, Mar181_0520, MetaCyc_GI6N_524_MONOMER, Mar181_0521, MetaCyc_GI6N_985_MONOMER, MetaCyc_GI6N_1537_MONOMER, MetaCyc_GI6N_2452_MONOMER, MetaCyc_GI6N_3563_MONOMER, MetaCyc_GI6N_525_MONOMER, Mar181_2726, MetaCyc_GI6N_1546_MONOMER, MetaCyc_GI6N_1621_MONOMER, MetaCyc_GI6N_1864_MONOMER, MetaCyc_GI6N_2815_MONOMER, Mar181_1781, MetaCyc_GI6N_1851_MONOMER, Mar181_3302, MetaCyc_GI6N_2779_MONOMER, MetaCyc_GI6N_3403_MONOMER, Mar181_1218, MetaCyc_GI6N_1252_MONOMER, Mar181_1377, Mar181_1383, MetaCyc_GI6N_1411_MONOMER, MetaCyc_GI6N_1417_MONOMER, Mar181_3319, Mar181_3095, Mar181_2188, Mar181_2468, MetaCyc_GI6N_2546_MONOMER, MetaCyc_GI6N_2104_MONOMER, MetaCyc_GI6N_3479_MONOMER, MetaCyc_GI6N_2063_MONOMER, MetaCyc_GI6N_3198_MONOMER, MetaCyc_GI6N_298_MONOMER, MetaCyc_GI6N_1329_MONOMER, MetaCyc_GI6N_42_MONOMER, MetaCyc_GI6N_1898_MONOMER, MetaCyc_GI6N_1916_MONOMER, MetaCyc_GI6N_3421_MONOMER, MetaCyc_GI6N_895_MONOMER